One subsystem of AGORA2 Lactobacillus delbrueckii subsp bulgaricus ND02, a genome-scale metabolic model of Lactobacillus delbrueckii subsp bulgaricus ND02, version 2.01: 6 reactions and 7 genes.
Reactions are grouped by the subsystem they have in other AGORA2 strains.

- CO2 + glycolaldehyde => H+ + 3-hydroxypyruvate in the cytoplasm. Glycoaldehyde:CO2 ligase (EC 4.1.1.40), encoded by LDBND_RS05420.
- 3-hydroxypyruvate <=> 2-Hydroxy-3-oxopropanoate in the cytoplasm. hydroxypyruvate isomerase (EC 5.3.1.22), encoded by WP_003615881.1 or WP_013440043.1.
- ATP + D-glycerate => D-Glycerate 2-phosphate + ADP + H+ in the cytoplasm. Glycerate Kinase (EC 2.7.1.165, 2.7.1.31), encoded by LDBND_RS00135.
- glyoxylate + H+ + NADH => glycolate + NAD+ in the cytoplasm. Glycolate dehydrogenase (NAD) (EC 1.1.1.26), encoded by (LDBND_RS03670 and LDBND_RS03670) or LDBND_RS03670.
- glyoxylate + H+ + NADPH => glycolate + NADP+ in the cytoplasm. Glycolate Dehydrogenase (NADP) (EC 1.1.1.79), encoded by LDBND_RS03670 and LDBND_RS03670.
- 2-phosphonatoglycolate(3-) + H2O => glycolate + phosphate in the cytoplasm. Phosphoglycolate Phosphatase (EC 3.1.3.18), encoded by WP_013439560.1 or LDBND_RS04920.

Subsystem: Glyoxylate and dicarboxylate metabolism